One subsystem of Morganella_morganii_subsp_morganii_KT (opencobra/cobratoolbox), a genome-scale metabolic model of Morganella morganii: 8 reactions and 12 genes.

1. alanyl aminopeptidase (cys-gly), EC 3.4.11.1, 3.4.11.2, 3.4.11.23
   H2O + L-cysteinylglycine → Glycine + L-cysteine  (cytosol)
   Genes: (g.24411.CDS.2469 or g.24411.CDS.1659) or g.24411.CDS.229 or g.24411.CDS.646 or g.24411.CDS.2715 or g.24411.CDS.1401

2. Gamma-glutamylcysteine synthetase, EC 6.3.2.2
   L-glutamate(1-) + ATP + L-cysteine → H+ + phosphate + ADP + gamma-L-Glutamyl-L-cysteine  (cytosol)
   Genes: g.24411.CDS.2245

3. glutathione synthetase, EC 6.3.2.3
   ATP + Glycine + gamma-L-Glutamyl-L-cysteine → H+ + phosphate + ADP + Reduced glutathione  (cytosol)
   Genes: g.24411.CDS.2843

4. glutathione disulfide reductase
   NADP+ + 2 Reduced glutathione ⇌ H+ + NADPH + Oxidized glutathione  (cytosol)
   Genes: g.24411.CDS.1048 or g.24411.CDS.3362

5. 5-Oxoproline amidohydrolase (ATP-hydrolysing) (ir)
   2 H2O + ATP + 5-oxoprolinate → H+ + phosphate + L-glutamate(1-) + ADP  (cytosol)
   Genes: g.24411.CDS.2529

6. (5-Glutamyl)-peptide:amino-acid 5-glutamyltransferase
   L-glutamate(1-) + L-3-Cyanoalanine ⇌ H2O + gamma-Glutamyl-beta-cyanoalanine  (cytosol)
   Genes: g.24411.CDS.1964

7. (5-Glutamyl)-peptide:amino-acid 5-glutamyltransferase
   H+ + L-glutamate(1-) + L-3-Cyanoalanine → H2O + CO2 + gamma-Glutamyl-3-aminopropiononitrile  (cytosol)
   Genes: g.24411.CDS.1964

8. Gamma-glutamyltransferase
   L-glutamate(1-) + L-cysteinylglycine → H2O + Reduced glutathione  (cytosol)
   Genes: g.24411.CDS.1964

Subsystem: Glutathione metabolism